Citrate cycle (TCA cycle) in an organism or community that the file does not name
Subsystem of unknown_taxon_SEED_model (freiburgermsu/CommScores), a genome-scale metabolic model of an organism or community that the file does not name. It holds 12 reactions and 38 genes.
The model file names no subsystems; reactions are grouped by the subsystem or pathway that their identifiers have in BiGG, VMH, KEGG or MetaCyc, so a group may be only a fragment of its pathway.

- ATP + Pyruvate + H2CO3 ⇌ ADP + Phosphate + Oxaloacetate + H+ in the cytosol. Pyruvate:carbon-dioxide ligase (ADP-forming) (EC 6.4.1.1), encoded by ((PK_S18_assembly.RAST.CDS.1919 or PK_S18_assembly.RAST.CDS.1919_mRNA) and (PK_S18_assembly.RAST.CDS.1920 or PK_S18_assembly.RAST.CDS.1920_mRNA)) or (PK_S18_assembly.RAST.CDS.2152 or PK_S18_assembly.RAST.CDS.2152_mRNA or PK_S18_assembly.RAST.CDS.5399 or PK_S18_assembly.RAST.CDS.5399_mRNA).
- NAD + L-Malate ⇌ NADH + Oxaloacetate + H+ in the cytosol. (S)-malate:NAD+ oxidoreductase (EC 1.1.1.299, 1.1.1.37), encoded by PK_S18_assembly.RAST.CDS.2869 or PK_S18_assembly.RAST.CDS.2869_mRNA.
- H2O + Acetyl-CoA + Oxaloacetate → CoA + H+ + Citrate in the cytosol. acetyl CoA oxaloacetate C acetyltransferase thioester hydrolysing (EC 2.3.3.1, 2.3.3.16, 2.3.3.3), encoded by PK_S18_assembly.RAST.CDS.4096 or PK_S18_assembly.RAST.CDS.4096_mRNA.
- Citrate ⇌ H2O + cis-Aconitate in the cytosol. citrate hydro lyase cis aconitate forming (EC 4.2.1.3, 4.2.1.4), encoded by (PK_S18_assembly.RAST.CDS.2825 or PK_S18_assembly.RAST.CDS.2825_mRNA or PK_S18_assembly.RAST.CDS.4685) or (PK_S18_assembly.RAST.CDS.4577 or PK_S18_assembly.RAST.CDS.4577_mRNA or PK_S18_assembly.RAST.CDS.5471 or PK_S18_assembly.RAST.CDS.5471_mRNA).
- Isocitrate ⇌ H2O + cis-Aconitate in the cytosol. isocitrate hydro lyase cis aconitate forming (EC 4.2.1.3), encoded by (PK_S18_assembly.RAST.CDS.2825 or PK_S18_assembly.RAST.CDS.2825_mRNA or PK_S18_assembly.RAST.CDS.4685) or (PK_S18_assembly.RAST.CDS.4577 or PK_S18_assembly.RAST.CDS.4577_mRNA or PK_S18_assembly.RAST.CDS.5471 or PK_S18_assembly.RAST.CDS.5471_mRNA).
- ATP + CoA + Succinate ⇌ ADP + Phosphate + Succinyl-CoA in the cytosol. Succinate:CoA ligase (ADP-forming) (EC 6.2.1.5), encoded by (PK_S18_assembly.RAST.CDS.4105 or PK_S18_assembly.RAST.CDS.4105_mRNA) and (PK_S18_assembly.RAST.CDS.4104 or PK_S18_assembly.RAST.CDS.4104_mRNA).
- Succinyl-CoA + Dihydrolipoamide ⇌ CoA + S-Succinyldihydrolipoamide in the cytosol. succinyl-CoA:enzyme N6-(dihydrolipoyl)lysine S-succinyltransferase (EC 2.3.1.61), encoded by PK_S18_assembly.RAST.CDS.4102 or PK_S18_assembly.RAST.CDS.4102_mRNA.
- Lipoamide + 3-Carboxy-1-hydroxypropyl-ThPP ⇌ TPP + S-Succinyldihydrolipoamide in the cytosol. 3-Carboxy-1-hydroxypropyl-ThPP:lipoamde (EC 1.2.4.2), encoded by PK_S18_assembly.RAST.CDS.4101 or PK_S18_assembly.RAST.CDS.4101_mRNA.
- 2-Oxoglutarate + TPP + H+ → CO2 + 3-Carboxy-1-hydroxypropyl-ThPP in the cytosol. 2-Oxoglutarate:Thiamin diphosphate 2-oxidoreductase(decarboxylating (EC 1.2.4.2), encoded by PK_S18_assembly.RAST.CDS.4101 or PK_S18_assembly.RAST.CDS.4101_mRNA.
- L-Malate ⇌ H2O + Fumarate in the cytosol. S malate hydro lyase fumarate forming (EC 4.2.1.2), encoded by (PK_S18_assembly.RAST.CDS.4890 or PK_S18_assembly.RAST.CDS.4890_mRNA) or (PK_S18_assembly.RAST.CDS.2322 or PK_S18_assembly.RAST.CDS.2322_mRNA or PK_S18_assembly.RAST.CDS.3424 or PK_S18_assembly.RAST.CDS.3424_mRNA or PK_S18_assembly.RAST.CDS.4450 or PK_S18_assembly.RAST.CDS.4450_mRNA).
- NADP + Isocitrate ⇌ NADPH + H+ + Oxalosuccinate in the cytosol. Isocitrate:NADP+ oxidoreductase (decarboxylating) (EC 1.1.1.42), encoded by PK_S18_assembly.RAST.CDS.6153 or PK_S18_assembly.RAST.CDS.6153_mRNA or PK_S18_assembly.RAST.CDS.6154.
- H+ + Oxalosuccinate → CO2 + 2-Oxoglutarate in the cytosol. oxalosuccinate carboxy lyase 2 oxoglutarate forming (EC 1.1.1.42, 4.1.1.-), encoded by PK_S18_assembly.RAST.CDS.6153 or PK_S18_assembly.RAST.CDS.6153_mRNA or PK_S18_assembly.RAST.CDS.6154.